Alternate Carbon Metabolism in Saccharomyces cerevisiae S288C
Subsystem of Results_151012_glucose_0.25_iMM904_NADcorrected_1127_FTHFLm_g_m_n_c (tlawrence3/Tasmanian-Devil), a genome-scale metabolic model of Saccharomyces cerevisiae S288C. It holds 9 reactions and 10 genes.
The model file names no subsystems; reactions are grouped by the subsystem or pathway that their identifiers have in BiGG, VMH, KEGG or MetaCyc, so a group may be only a fragment of its pathway.

1. Acetaldehyde condensation
   2 Acetaldehyde => R Acetoin  (cytosol)
   Genes: PDC1 [YLR044C] or PDC6 [YGR087C] or PDC5 [YLR134W]

2. Aldehyde dehydrogenase (acetaldehyde, NADP), EC 1.2.1.-, 1.2.1.4, 1.2.1.5
   Acetaldehyde => Acetate  (cytosol)
   Genes: ALD6 [YPL061W]

3. Glycerol-3-phosphatase, EC 3.1.3.2, 3.1.3.21
   Glycerol 3 phosphate => Glycerol  (cytosol)
   Genes: GPP2 [YER062C] or GPP1 [YIL053W]

4. Glucosamine-6-phosphate deaminase, EC 3.5.99.6
   D Glucosamine 6 phosphate => D Fructose 6 phosphate  (cytosol)

5. Mannose-6-phosphate isomerase, EC 5.3.1.8
   D Mannose 6 phosphate <=> D Fructose 6 phosphate  (cytosol)
   Genes: PMI40 [YER003C]

6. Hexokinase (D-mannose:ATP), EC 2.7.1.1, 2.7.1.7
   D_Mannose => D Mannose 6 phosphate  (cytosol)
   Genes: HXK1 [YFR053C] or HXK2 [YGL253W]

7. Hexokinase (D-fructose:ATP), EC 2.7.1.1, 2.7.1.4
   D_Fructose => D Fructose 6 phosphate  (cytosol)
   Genes: HXK1 [YFR053C] or HXK2 [YGL253W]

8. Lactaldehyde dehydrogenase, EC 1.2.1.22
   L_Lactaldehyde => L_Lactate  (cytosol)

9. Ribokinase, EC 2.7.1.15
   D_Ribose => alpha D Ribose 5 phosphate  (cytosol)
   Genes: RBK1 [YCR036W]